Methionine and cysteine metabolism in Acinetobacter baumannii IS 123
Subsystem of AGORA2 Acinetobacter baumannii IS 123, a genome-scale metabolic model of Acinetobacter baumannii IS 123, version 2.01. It holds 21 reactions and 25 genes.

reaction | equation | compartment | EC | gene rule | PMID
HSERTA: homoserine O-trans-acetylase | Acetyl-CoA + L-homoserine <=> O-Acetyl-L-homoserine + Coenzyme A | cytosol | 2.3.1.31 | 903899.3.539.peg | -
AHSERL2: O-acetylhomoserine (thiol)-lyase | O-Acetyl-L-homoserine + Hydrogen sulfide => Acetate + proton + L-homocysteine | cytosol | 2.5.1.49 | 903899.3.2066.peg or 903899.3.274.peg | -
AHSERL3: O-Acetyl-L-homoserine acetate-lyase | O-Acetyl-L-homoserine + Reduced thioredoxin + thiosulfate(2-) <=> Acetate + proton + L-homocysteine + Sulfite + Oxidized thioredoxin | cytosol | 2.5.1.49 | ACINIS123_RS15095 or ACINIS123_RS06630 | -
CYSS3r: cysteine synthase (Thiosulfate) | O-Acetyl-L-serine + Reduced thioredoxin + thiosulfate(2-) <=> Acetate + L-cysteine + proton + Sulfite + Oxidized thioredoxin | cytosol | 2.5.1.47 | ACINIS123_RS20130 | -
CYSDS: Cysteine Desulfhydrase | L-cysteine + Water => Hydrogen sulfide + Ammonium + Pyruvate | cytosol | 4.4.1.1 | ACINIS123_RS14400 | -
CYSS: cysteine synthase | O-Acetyl-L-serine + Hydrogen sulfide => Acetate + L-cysteine + proton | cytosol | 2.5.1.47 | 903899.3.3122_5.peg or 903899.3.665_7.peg | -
SHSL2: O-succinylhomoserine lyase (H2S), irreversible | Hydrogen sulfide + O-Succinyl-L-homoserine => proton + L-homocysteine + Succinate | cytosol | 4.2.99.9 | ACINIS123_RS15095 or ACINIS123_RS06630 | -
AHC: Adenosylhomocysteinase | S-Adenosyl-L-homocysteine + Water <=> Adenosine + L-homocysteine | cytosol | 3.3.1.1 | ACINIS123_RS23670 | -
CYSTS: Cystathionine Beta-Synthase | L-homocysteine + L-serine => L-cystathionine + Water | cytosol | 4.2.1.22 | 903899.3.3122_5.peg or 903899.3.665_7.peg | -
CYSTL: cystathionine b-lyase | L-cystathionine + Water => L-homocysteine + Ammonium + Pyruvate | cytosol | 4.4.1.8 | 903899.3.1922_18.peg | -
HCYSMT: homocysteine S-methyltransferase | S-Adenosyl-L-methionine + L-homocysteine => S-Adenosyl-L-homocysteine + proton + L-methionine | cytosol | 2.1.1.10 | 903899.3.2833.peg | -
AHCYSNS_r: S-adenosylhomocysteine nucleosidase reversible | S-Adenosyl-L-homocysteine + Water <=> Adenine + S-Ribosyl-L-homocysteine | cytosol | 3.2.2.9 | ACINIS123_RS05770 and ACINIS123_RS05770 | -
METAT: Methionine Adenosyltransferase | ATP + Water + L-methionine => S-Adenosyl-L-methionine + hydrogenphosphate + Diphosphate | cytosol | 2.5.1.6 | ACINIS123_RS19415 | -
METSOXR1r: L-methionine-S-oxide reductase, reversible | L-Methionine Sulfoxide + Reduced thioredoxin <=> Water + L-methionine + Oxidized thioredoxin | cytosol | 1.8.4.13, 1.8.4.14 | ACINIS123_RS07815 | -
HCYSMT2: Homocysteine Methyltransferase | L-homocysteine + S-Methyl-L-methionine => proton + 2 L-methionine | cytosol | 2.1.1.10 | ACINIS123_RS18755 | -
METS: Methionine Synthase | 5-Methyltetrahydrofolate + L-homocysteine => proton + L-methionine + 5,6,7,8-Tetrahydrofolate | cytosol | 2.1.1.13 | 903899.3.2886.peg | -
MTHPTGHM: 5 methyltetrahydropteroyltriglutamate homocysteine S methyltransferase | 5 Methyltetrahydropteroyltri L glutamate + L-homocysteine => L-methionine + Tetrahydropteroyltri L glutamate | cytosol | 2.1.1.14 | 903899.3.771_18.peg or 903899.3.772_18.peg | -
RE3009C | Phosphoadenosine phosphosulfate + Reduced thioredoxin => 2 proton + adenosine 3,5-bismonophosphate(4-) + Sulfite + Oxidized thioredoxin | cytosol | - | ACINIS123_RS13060 and ACINIS123_RS13060 | -
SERATi: Serine acetyltransferase (EC 2.3.1.30) | Acetyl-CoA + L-serine => O-Acetyl-L-serine + Coenzyme A | cytosol | 2.3.1.30 | 903899.3.132_3.peg or 903899.3.2541_1.peg or 903899.3.2598_1.peg | -
UNK3: 2-keto-4-methylthiobutyrate transamination | 2-keto-4-methylthiobutyrate + L-glutamate => 2-Oxoglutarate + L-methionine | cytosol | 2.6.1.5, 2.6.1.57 | ACINIS123_RS15820 | -
r0060: L-Serine Ammonia-Lyase Ec:4.3.1.17 | L-serine => Ammonium + Pyruvate | cytosol | 4.3.1.17 | ACINIS123_RS16765 and ACINIS123_RS16765 | -